A KEGG organism pathway
Organism: Clavibacter sepedonicus (Prokaryotes > Bacteria > Actinomycetota > Clavibacter) (part 6 of 6)
Derived from the reference map by orthology, which does not show that the pathway is active here.

[Further reactions]
* L-2,4-Diaminobutanoate <=> 1,3-Diaminopropane. L-2,4-Diaminobutanoate <=> 1,3-Diaminopropane + CO2 (R07650, EC 4.1.1.86). Catalysed by L-2,4-diaminobutyrate decarboxylase: CMS1133.
* (S)-4-Hydroxymandelonitrile <=> Dhurrin. Dhurrin + H2O <=> (S)-4-Hydroxymandelonitrile + beta-D-Glucose (R10035, EC 3.2.1.21). Catalysed by beta-glucosidase: CMS0659, CMS1701; beta-glucosidase: CMS0142, CMS2438.
* L-Ribulose 5-phosphate <=> L-Ribulose. ATP + L-Ribulose <=> ADP + L-Ribulose 5-phosphate (R02439, EC 2.7.1.16). Catalysed by L-ribulokinase: araB.
* D-Galacturonate <=> D-Galactaro-1,5-lactone. D-Galacturonate + NAD+ <=> D-Galactaro-1,5-lactone + NADH + H+ (R10841, EC 1.1.1.203). Catalysed by uronate dehydrogenase: CMS1943, CMS2350.
* 5-Oxoproline <=> L-Glutamate. ATP + 5-Oxoproline + 2 H2O <=> ADP + Orthophosphate + L-Glutamate (R00251, EC 3.5.2.9). Catalysed by 5-oxoprolinase (ATP-hydrolysing) subunit A: CMS2565.
* Propanoate <=> Propanoyl-CoA. ATP + Propanoate + CoA <=> AMP + Diphosphate + Propanoyl-CoA (R00925, EC 6.2.1.1). Catalysed by acetyl-CoA synthetase: CMS0181, CMS1297, acsA.
* Propanoate <=> Propanoyl phosphate. ATP + Propanoate <=> ADP + Propanoyl phosphate (R01353, EC 2.7.2.1). Catalysed by acetate kinase: CMS0154.
* D-Tagatose 6-phosphate <=> D-Tagatose 1,6-bisphosphate. D-Tagatose 6-phosphate + ATP <=> D-Tagatose 1,6-bisphosphate + ADP (R03236, EC 2.7.1.11). Catalysed by ATP-dependent phosphofructokinase / diphosphate-dependent phosphofructokinase: pfkA.
* myo-Inositol 4-phosphate <=> myo-Inositol. myo-Inositol 4-phosphate + H2O <=> myo-Inositol + Orthophosphate (R01186, EC 3.1.3.25). Catalysed by myo-inositol-1(or 4)-monophosphatase: CMS1334, suhB.
* Glycerone <=> Glycerone phosphate. Phosphoenolpyruvate + Glycerone <=> Pyruvate + Glycerone phosphate (R01012, EC 2.7.1.121). Catalysed by phosphoenolpyruvate---glycerone phosphotransferase subunit DhaK: CMS0703; phosphoenolpyruvate---glycerone phosphotransferase subunit DhaL: dak2 (CMS0704); phosphoenolpyruvate---glycerone phosphotransferase subunit DhaM: CMS0705.
* Putrescine <=> N-Acetylputrescine. Acetyl-CoA + Putrescine <=> CoA + N-Acetylputrescine (R01154, EC 2.3.1.57). Catalysed by diamine N-acetyltransferase: CMS0600.
* 3,4-Dihydroxymandelaldehyde <=> 3,4-Dihydroxyphenylethyleneglycol. 3,4-Dihydroxyphenylethyleneglycol + NAD+ <=> 3,4-Dihydroxymandelaldehyde + NADH + H+ (R04880, EC 1.1.1.1). Catalysed by alcohol dehydrogenase: CMS1091; alcohol dehydrogenase, propanol-preferring: CMS1091, CMS1008.
* L-Glutamate 5-semialdehyde <=> L-Glutamate. L-Glutamate 5-semialdehyde + NAD+ + H2O <=> L-Glutamate + NADH + H+ (R00245, EC 1.2.1.88). Catalysed by RHH-type transcriptional regulator, proline utilization regulon repressor / proline dehydrogenase / delta 1-pyrroline-5-carboxylate dehydrogenase: CMS2818.
* D-Galactose <=> D-Tagatose (R13545, EC 5.3.1.4). Catalysed by L-arabinose isomerase: araA.
* UDP-L-arabinose <=> UDP-L-arabinofuranose (R09009, EC 5.4.99.9). Catalysed by UDP-galactopyranose mutase: glf.
* Arabinan <=> L-Arabinose. Arabinan + H2O <=> Arabinan + L-Arabinose (R01762, EC 3.2.1.55). Catalysed by alpha-L-arabinofuranosidase: abfA (CMS0054), abfA (CMS0881).
* Lactose <=> alpha-D-Glucose + D-Galactose. Lactose + H2O <=> alpha-D-Glucose + D-Galactose (R01678, EC 3.2.1.23). Catalysed by beta-galactosidase: lacZ1 (CMS0924), lacZ2 (CMS1112), CMS1705.
* Raffinose <=> Sucrose. Raffinose + H2O <=> D-Galactose + Sucrose (R01103, EC 3.2.1.22). Catalysed by alpha-galactosidase: rafA (CMS0891).
* Raffinose <=> Melibiose. Raffinose + H2O <=> Melibiose + D-Fructose (R02410, EC 3.2.1.26). Catalysed by beta-fructofuranosidase: CMS0938.
* Melibiose <=> D-Glucose. Melibiose + H2O <=> D-Galactose + D-Glucose (R01101, EC 3.2.1.22). Catalysed by alpha-galactosidase: rafA.
* Stachyose <=> D-Gal alpha 1->6D-Gal alpha 1->6D-Glucose. Stachyose + H2O <=> D-Gal alpha 1->6D-Gal alpha 1->6D-Glucose + D-Fructose (R03635, EC 3.2.1.26). Catalysed by beta-fructofuranosidase: CMS0938.
* D-Gal alpha 1->6D-Gal alpha 1->6D-Glucose <=> D-Galactose. D-Gal alpha 1->6D-Gal alpha 1->6D-Glucose + H2O <=> D-Galactose + Melibiose (R05549, EC 3.2.1.22). Catalysed by alpha-galactosidase: rafA.
* Raffinose <=> Stachyose. Stachyose + H2O <=> Raffinose + D-Galactose (R03634, EC 3.2.1.22). Catalysed by alpha-galactosidase: rafA.
* sn-Glycerol 3-phosphate <=> Glycerol. sn-Glycerol 3-phosphate + H2O <=> Glycerol + Orthophosphate (R00841, EC 3.1.3.21). Catalysed by glycerol-1-phosphatase: CMS1244.
* sn-Glycerol 3-phosphate <=> Glycerone phosphate. sn-Glycerol 3-phosphate + NAD+ <=> Glycerone phosphate + NADH + H+ (R00842, EC 1.1.1.94). Catalysed by glycerol-3-phosphate dehydrogenase (NAD(P)+): gpsA (CMS2048).
* sn-Glycerol 3-phosphate <=> Glycerone phosphate. sn-Glycerol 3-phosphate + NADP+ <=> Glycerone phosphate + NADPH + H+ (R00844, EC 1.1.1.94). Catalysed by glycerol-3-phosphate dehydrogenase (NAD(P)+): gpsA.
* sn-Glycerol 3-phosphate <=> Glycerone phosphate. sn-Glycerol 3-phosphate + FAD <=> Glycerone phosphate + FADH2 (R00848, EC 1.1.5.3). Catalysed by glycerol-3-phosphate dehydrogenase: CMS0709.
* Lactosylceramide <=> Globotriaosylceramide. H2O + Globotriaosylceramide <=> D-Galactose + Lactosylceramide (R05961, EC 3.2.1.22). Catalysed by alpha-galactosidase: rafA.
* Pectate <=> D-Galacturonate. Pectate + H2O <=> D-Galacturonate + Pectate (R01982, EC 3.2.1.15). Catalysed by polygalacturonase: peh.
* CDP-diacylglycerol <=> Phosphatidylglycerophosphate. CDP-diacylglycerol + sn-Glycerol 3-phosphate <=> CMP + Phosphatidylglycerophosphate (R01801, EC 2.7.8.5). Catalysed by CDP-diacylglycerol---glycerol-3-phosphate 3-phosphatidyltransferase: CMS1204.
* Cardiolipin <=> Phosphatidylglycerol. 2 Phosphatidylglycerol <=> Cardiolipin + Glycerol (R07390, EC 2.7.8.-). Catalysed by cardiolipin synthase A/B: cls (CMS3007).
* D-Glucose 6-phosphate <=> D-Glucose. ATP + D-Glucose <=> ADP + D-Glucose 6-phosphate (R00299, EC 2.7.1.2). Catalysed by glucokinase: CMS1830; glucokinase: CMS1355.
* D-Glucose 6-phosphate <=> D-Fructose 6-phosphate (R00771, EC 5.3.1.9). Catalysed by glucose-6-phosphate isomerase: pgi.
* Lactosylceramide <=> Glucosylceramide. Lactosylceramide + H2O <=> Glucosylceramide + D-Galactose (R03355, EC 3.2.1.23). Catalysed by beta-galactosidase: lacZ1, lacZ2, CMS1705.
* Glutathione <=> Cys-Gly. Glutathione + H2O <=> Cys-Gly + L-Glutamate (R00494, EC 3.4.19.13). Catalysed by gamma-glutamyltranspeptidase / glutathione hydrolase: CMS1306.
* Cys-Gly <=> Glycine + L-Cysteine. Cys-Gly + H2O <=> L-Cysteine + Glycine (R00899, EC 3.4.11.1, 3.4.11.2). Catalysed by leucyl aminopeptidase: pepA (CMS1626); aminopeptidase N: pepN (CMS1491).
* Glutathione <=> (5-L-Glutamyl)-L-amino acid. Glutathione + L-Amino acid <=> Cys-Gly + (5-L-Glutamyl)-L-amino acid (R01262, EC 2.3.2.2). Catalysed by gamma-glutamyltranspeptidase / glutathione hydrolase: CMS1306.
* R-S-Glutathione <=> R-S-Cysteinylglycine. R-S-Glutathione + H2O <=> R-S-Cysteinylglycine + L-Glutamate (R03916, EC 2.3.2.2). Catalysed by gamma-glutamyltranspeptidase / glutathione hydrolase: CMS1306.
* R-S-Cysteinylglycine <=> S-Substituted L-cysteine. R-S-Cysteinylglycine + H2O <=> S-Substituted L-cysteine + Glycine (R04951, EC 3.4.11.1, 3.4.11.2). Catalysed by leucyl aminopeptidase: pepA; aminopeptidase N: pepN.
* Glutathione disulfide <=> Glutathione. Hydrogen peroxide + 2 Glutathione <=> Glutathione disulfide + 2 H2O (R00274, EC 1.11.1.9). Catalysed by glutathione peroxidase: CMS0708.
* Peptide <=> L-Proline. Peptide + H2O <=> L-Proline + Peptide (R00135, EC 3.4.11.5). Catalysed by proline iminopeptidase: CMS0076.
* L-Asparagine <=> L-Aspartate. L-Asparagine + H2O <=> L-Aspartate + Ammonia (R00485, EC 3.5.1.1). Catalysed by L-asparaginase: CMS1470.
* ITP <=> IMP. ITP + H2O <=> IMP + Diphosphate (R00720, EC 3.6.1.66). Catalysed by XTP/dITP diphosphohydrolase: CMS2099.
* ITP <=> IDP. ATP + IDP <=> ADP + ITP (R00722, EC 2.7.4.6). Catalysed by nucleoside-diphosphate kinase: ndk.
* Ethanol <=> Acetaldehyde. Ethanol + NAD+ <=> Acetaldehyde + NADH + H+ (R00754, EC 1.1.1.1). Catalysed by alcohol dehydrogenase: CMS1091; alcohol dehydrogenase, propanol-preferring: CMS1091, CMS1008.
* Dolichyl phosphate D-mannose <=> GDP-mannose + Dolichyl phosphate. GDP-mannose + Dolichyl phosphate <=> GDP + Dolichyl phosphate D-mannose (R01009, EC 2.4.1.83). Catalysed by dolichol-phosphate mannosyltransferase: CMS1150.
* D-Ribose <=> D-Ribose 5-phosphate. ATP + D-Ribose <=> ADP + D-Ribose 5-phosphate (R01051, EC 2.7.1.15). Catalysed by ribokinase: CMS0201, CMS0919.
* O-Acetyl-L-homoserine <=> L-Homocysteine. O-Acetyl-L-homoserine + Hydrogen sulfide <=> L-Homocysteine + Acetate (R01287, EC 2.5.1.49). Catalysed by O-acetylhomoserine (thiol)-lyase: CMS0353, CMS2057, cysD.
* 1,4-beta-D-Xylan <=> D-Xylose. D-Xylose + 1,4-beta-D-Xylan <=> 1,4-beta-D-Xylan + H2O (R01433, EC 3.2.1.37). Catalysed by xylan 1,4-beta-xylosidase: CMS1691.
* D-Xylose <=> D-Xylulose (R01432, EC 5.3.1.5). Catalysed by xylose isomerase: xylA.
* D-Xylose <=> Xylitol. Xylitol + Oxygen <=> D-Xylose + Hydrogen peroxide (R07152, EC 1.1.3.41). Catalysed by alditol oxidase: xyoA (CMS1111).
* Deoxycytidine <=> dCMP. dCMP + H2O <=> Deoxycytidine + Orthophosphate (R01664, EC 3.1.3.5). Catalysed by 5'-nucleotidase: CMS1446; 5'-nucleotidase: CMS0239.
* Pyridoxal <=> Pyridoxine. Pyridoxine + NADP+ <=> Pyridoxal + NADPH + H+ (R01708, EC 1.1.1.65). Catalysed by pyridoxine 4-dehydrogenase: CMS1779, CMS2970.
* Pyridoxal <=> Pyridoxamine. Pyridoxamine + H2O + Oxygen <=> Pyridoxal + Ammonia + Hydrogen peroxide (R01710, EC 1.4.3.5). Catalysed by pyridoxamine 5'-phosphate oxidase: CMS1464.
* Pyridoxal <=> Pyridoxine. Pyridoxine + Oxygen <=> Pyridoxal + Hydrogen peroxide (R01711, EC 1.4.3.5). Catalysed by pyridoxamine 5'-phosphate oxidase: CMS1464.
* O-Acetyl-L-homoserine <=> L-Homoserine. Acetyl-CoA + L-Homoserine <=> CoA + O-Acetyl-L-homoserine (R01776, EC 2.3.1.31). Catalysed by homoserine O-acetyltransferase/O-succinyltransferase: metX.
* O-Acetyl-L-homoserine <=> L-Homocysteine. O-Acetyl-L-homoserine + Thiosulfate + Thioredoxin + H+ <=> L-Homocysteine + Sulfite + Thioredoxin disulfide + Acetate (R02026). Catalysed by cystathionine gamma-synthase: CMS0128; O-acetylhomoserine (thiol)-lyase: CMS0353, CMS2057, cysD.
* Mannitol <=> D-Mannitol 1-phosphate. D-Mannitol 1-phosphate + H2O <=> Mannitol + Orthophosphate (R02167, EC 3.1.3.22). Catalysed by mannitol-1-/sugar-/sorbitol-6-phosphatase: CMS0789.
* D-Mannitol 1-phosphate <=> D-Fructose 6-phosphate. D-Mannitol 1-phosphate + NAD+ <=> D-Fructose 6-phosphate + NADH + H+ (R00758, EC 1.1.1.17). Catalysed by mannitol-1-phosphate 5-dehydrogenase: mtlD (CMS0311).
* Nicotinamide-beta-riboside <=> Nicotinamide. Nicotinamide-beta-riboside + Orthophosphate <=> Nicotinamide + alpha-D-Ribose 1-phosphate (R02294, EC 2.4.2.1). Catalysed by purine-nucleoside phosphorylase: punA.
* Nicotinamide-beta-riboside <=> Nicotinamide D-ribonucleotide. Nicotinamide D-ribonucleotide + H2O <=> Nicotinamide-beta-riboside + Orthophosphate (R02323, EC 3.1.3.5). Catalysed by 5'-nucleotidase: CMS1446; 5'-nucleotidase: CMS0239.
* Nicotinamide D-ribonucleotide <=> NAD+. NAD+ + H2O <=> AMP + Nicotinamide D-ribonucleotide (R00103, EC 3.6.1.22). Catalysed by NAD+ diphosphatase: CMS1892.
* Nicotinamide D-ribonucleotide <=> NAD+. ATP + Nicotinamide D-ribonucleotide <=> Diphosphate + NAD+ (R00137, EC 2.7.7.18). Catalysed by nicotinate-nucleotide adenylyltransferase: nadD.
* Nicotinamide D-ribonucleotide <=> Nicotinate D-ribonucleotide. Nicotinamide D-ribonucleotide + H2O <=> Nicotinate D-ribonucleotide + Ammonia (R02322, EC 3.5.1.42). Catalysed by nicotinamide-nucleotide amidase: CMS1205.
* Deoxycytidine <=> Deoxyuridine. Deoxycytidine + H2O <=> Deoxyuridine + Ammonia (R02485, EC 3.5.4.5). Catalysed by cytidine deaminase: CMS2858.
* Deoxyuridine <=> dUMP. ATP + Deoxyuridine <=> ADP + dUMP (R02099, EC 2.7.1.21). Catalysed by thymidine kinase: CMS0166.
* Deoxyuridine <=> dUMP. dUMP + H2O <=> Deoxyuridine + Orthophosphate (R02102, EC 3.1.3.5). Catalysed by 5'-nucleotidase: CMS1446; 5'-nucleotidase: CMS0239.
* Deoxyuridine <=> Uracil. Deoxyuridine + Orthophosphate <=> Uracil + 2-Deoxy-D-ribose 1-phosphate (R02484, EC 2.4.2.4, 2.4.2.1). Catalysed by thymidine phosphorylase: deoA; purine-nucleoside phosphorylase: punA.
* Mannitol <=> D-Mannitol 1-phosphate. Protein N(pi)-phospho-L-histidine + Mannitol <=> Protein histidine + D-Mannitol 1-phosphate (R02704, EC 2.7.1.197). Catalysed by mannitol PTS system EIIA component: mtlF (CMS0310), fruB (CMS1998); mannitol PTS system EIICBA or EIICB component: mtlA (CMS0309).
* beta-D-Fructose 6-phosphate <=> alpha-D-Glucose 6-phosphate. alpha-D-Glucose 6-phosphate <=> beta-D-Fructose 6-phosphate (R02740, EC 5.3.1.9). Catalysed by glucose-6-phosphate isomerase: pgi.
* 2-Deoxy-D-ribose 5-phosphate <=> D-Glyceraldehyde 3-phosphate. 2-Deoxy-D-ribose 5-phosphate <=> D-Glyceraldehyde 3-phosphate + Acetaldehyde (R01066, EC 4.1.2.4). Catalysed by deoxyribose-phosphate aldolase: deoC (CMS3054).
* 2-Deoxy-D-ribose 5-phosphate <=> Deoxyribose. 2-Deoxy-D-ribose 5-phosphate + ADP <=> Deoxyribose + ATP (R02750, EC 2.7.1.15). Catalysed by ribokinase: CMS0201, CMS0919.
* 3-Oxoacyl-[acyl-carrier protein] <=> (3R)-3-Hydroxyacyl-[acyl-carrier protein]. (3R)-3-Hydroxyacyl-[acyl-carrier protein] + NADP+ <=> 3-Oxoacyl-[acyl-carrier protein] + NADPH + H+ (R02767, EC 1.1.1.100). Catalysed by 3-oxoacyl-[acyl-carrier protein] reductase: CMS0736, CMS1466, CMS1467, CMS2899.
* UDP-N-acetylmuramoyl-L-alanine <=> UDP-N-acetylmuramoyl-L-alanyl-D-glutamate. ATP + UDP-N-acetylmuramoyl-L-alanine + D-Glutamate <=> ADP + Orthophosphate + UDP-N-acetylmuramoyl-L-alanyl-D-glutamate (R02783, EC 6.3.2.9). Catalysed by UDP-N-acetylmuramoylalanine--D-glutamate ligase: murD (CMS1371).
* UDP-N-acetylmuramoyl-L-alanyl-gamma-D-glutamyl-L-lysine <=> UDPMurNAc(oyl-L-Ala-D-gamma-Glu-L-Lys-D-Ala-D-Ala). ATP + UDP-N-acetylmuramoyl-L-alanyl-gamma-D-glutamyl-L-lysine + D-Alanyl-D-alanine <=> ADP + Orthophosphate + UDPMurNAc(oyl-L-Ala-D-gamma-Glu-L-Lys-D-Ala-D-Ala) (R04573, EC 6.3.2.10). Catalysed by UDP-N-acetylmuramoyl-tripeptide--D-alanyl-D-alanine ligase: murF.
* UDPMurNAc(oyl-L-Ala-D-gamma-Glu-L-Lys-D-Ala-D-Ala) <=> MurAc(oyl-L-Ala-D-gamma-Glu-L-Lys-D-Ala-D-Ala)-diphospho-undecaprenol. UDPMurNAc(oyl-L-Ala-D-gamma-Glu-L-Lys-D-Ala-D-Ala) + di-trans,poly-cis-Undecaprenyl phosphate <=> UMP + MurAc(oyl-L-Ala-D-gamma-Glu-L-Lys-D-Ala-D-Ala)-diphospho-undecaprenol (R05629, EC 2.7.8.13). Catalysed by phospho-N-acetylmuramoyl-pentapeptide-transferase: mraY.
* MurAc(oyl-L-Ala-D-gamma-Glu-L-Lys-D-Ala-D-Ala)-diphospho-undecaprenol <=> Undecaprenyl-diphospho-N-acetylmuramoyl-(N-acetylglucosamine)-L-alanyl-gamma-D-glutamyl-L-lysyl-D-alanyl-D-alanine. MurAc(oyl-L-Ala-D-gamma-Glu-L-Lys-D-Ala-D-Ala)-diphospho-undecaprenol + UDP-N-acetyl-alpha-D-glucosamine <=> Undecaprenyl-diphospho-N-acetylmuramoyl-(N-acetylglucosamine)-L-alanyl-gamma-D-glutamyl-L-lysyl-D-alanyl-D-alanine + UDP (R05662, EC 2.4.1.227). Catalysed by UDP-N-acetylglucosamine--N-acetylmuramyl-(pentapeptide) pyrophosphoryl-undecaprenol N-acetylglucosamine transferase: murG.
* Undecaprenyl-diphospho-N-acetylmuramoyl-(N-acetylglucosamine)-L-alanyl-gamma-D-glutamyl-L-lysyl-D-alanyl-D-alanine <=> Undecaprenyl-diphospho-N-acetylmuramoyl-(N-acetylglucosamine)-L-alanyl-D-isoglutaminyl-L-lysyl-D-alanyl-D-alanine. ATP + Undecaprenyl-diphospho-N-acetylmuramoyl-(N-acetylglucosamine)-L-alanyl-gamma-D-glutamyl-L-lysyl-D-alanyl-D-alanine + Ammonia <=> ADP + Orthophosphate + Undecaprenyl-diphospho-N-acetylmuramoyl-(N-acetylglucosamine)-L-alanyl-D-isoglutaminyl-L-lysyl-D-alanyl-D-alanine (R05030, EC 6.3.5.13). Catalysed by lipid II isoglutaminyl synthase (glutamine-hydrolysing): CMS1630.
* XTP <=> Xanthosine 5'-phosphate. XTP + H2O <=> Xanthosine 5'-phosphate + Diphosphate (R02720, EC 3.6.1.66). Catalysed by XTP/dITP diphosphohydrolase: CMS2099.
* Pantetheine <=> Pantetheine 4'-phosphate. ATP + Pantetheine <=> ADP + Pantetheine 4'-phosphate (R02971, EC 2.7.1.33). Catalysed by type I pantothenate kinase: coaA.
* UDP-N-acetylmuramoyl-L-alanine <=> UDP-N-acetylmuramate. ATP + UDP-N-acetylmuramate + L-Alanine <=> ADP + Orthophosphate + UDP-N-acetylmuramoyl-L-alanine (R03193, EC 6.3.2.8). Catalysed by UDP-N-acetylmuramate--alanine ligase: murC (CMS1374).
* O-Acetyl-L-homoserine <=> L-Cystathionine. O-Acetyl-L-homoserine + L-Cysteine <=> L-Cystathionine + Acetate (R03217, EC 2.5.1.48). Catalysed by cystathionine gamma-synthase: CMS0128.
* Carbamate <=> Carbamoyl phosphate. ATP + Carbamate <=> ADP + Carbamoyl phosphate (R01395, EC 6.3.5.5). Catalysed by carbamoyl-phosphate synthase large subunit: carB; carbamoyl-phosphate synthase small subunit: carA.
* D-Allose 6-phosphate <=> D-Allulose 6-phosphate (R09030, EC 5.3.1.6). Catalysed by ribose 5-phosphate isomerase B: CMS1493, CMS2382.
* D-Allulose 6-phosphate <=> D-Fructose 6-phosphate (R09031, EC 5.1.3.-). Catalysed by D-allulose-6-phosphate 3-epimerase: CMS2275.
* L-Selenocysteine <=> L-Alanine + Hydrogen selenide. L-Selenocysteine + Reduced acceptor <=> Hydrogen selenide + L-Alanine + Acceptor (R03599, EC 4.4.1.16). Catalysed by cysteine desulfurase / selenocysteine lyase: sufS (CMS2292).
* Phylloquinone <=> Phylloquinol. Phylloquinone + NADH + H+ <=> Phylloquinol + NAD+ (R03816, EC 1.6.5.2). Catalysed by NAD(P)H dehydrogenase (quinone): CMS1718, CMS2973.
* Glutaminyl-tRNA <=> L-Glutamyl-tRNA(Gln). Glutaminyl-tRNA + L-Glutamate + Orthophosphate + ADP <=> L-Glutamyl-tRNA(Gln) + L-Glutamine + ATP + H2O (R03905, EC 6.3.5.7). Catalysed by aspartyl-tRNA(Asn)/glutamyl-tRNA(Gln) amidotransferase subunit A: gatA (CMS1053); aspartyl-tRNA(Asn)/glutamyl-tRNA(Gln) amidotransferase subunit B: gatB (CMS1054); aspartyl-tRNA(Asn)/glutamyl-tRNA(Gln) amidotransferase subunit C: gatC (CMS1052).
* alpha-D-Galactosyl-(1->4)-beta-D-galactosyl-(1->4)-beta-D-glucosyl-(1<->1)-ceramide <=> Lactosylceramide. alpha-D-Galactosyl-(1->4)-beta-D-galactosyl-(1->4)-beta-D-glucosyl-(1<->1)-ceramide + H2O <=> D-Galactose + Lactosylceramide (R03618, EC 3.2.1.22). Catalysed by alpha-galactosidase: rafA.
* O-1-Alk-1-enyl-2-acyl-sn-glycero-3-phosphoethanolamine <=> 1-Alkenyl-2-acylglycerol. O-1-Alk-1-enyl-2-acyl-sn-glycero-3-phosphoethanolamine + H2O <=> 1-Alkenyl-2-acylglycerol + Ethanolamine phosphate (R07381, EC 3.1.4.3). Catalysed by phospholipase C: CMS0264.
* Phenylpropanoate <=> cis-3-(Carboxy-ethyl)-3,5-cyclo-hexadiene-1,2-diol. Phenylpropanoate + Oxygen + NADH + H+ <=> cis-3-(Carboxy-ethyl)-3,5-cyclo-hexadiene-1,2-diol + NAD+ (R06782, EC 1.14.12.19). Catalysed by 3-phenylpropionate/trans-cinnamate dioxygenase ferredoxin component: CMS1973.
* L-Selenocysteine <=> L-Selenocystathionine. O-Phosphorylhomoserine + L-Selenocysteine <=> L-Selenocystathionine + Orthophosphate (R04944, EC 2.5.1.48). Catalysed by cystathionine gamma-synthase: CMS0128.
* L-Selenocystathionine <=> Selenohomocysteine. L-Selenocystathionine + H2O <=> Selenohomocysteine + Ammonia + Pyruvate (R04941, EC 4.4.1.13). Catalysed by cysteine-S-conjugate beta-lyase: CMS0351.
* Selenohomocysteine <=> L-Selenomethionine. Selenohomocysteine + 5-Methyltetrahydropteroyltri-L-glutamate <=> L-Selenomethionine + Tetrahydropteroyltri-L-glutamate (R09365, EC 2.1.1.14). Catalysed by 5-methyltetrahydropteroyltriglutamate--homocysteine methyltransferase: CMS0352, CMS1179.
* L-Selenomethionine <=> Selenomethionyl-tRNA(Met). ATP + L-Selenomethionine + tRNA(Met) <=> AMP + Diphosphate + Selenomethionyl-tRNA(Met) (R04773, EC 6.1.1.10). Catalysed by methionyl-tRNA synthetase: CMS2242, metG (CMS2308).
* L-Selenocysteine <=> L-Selenocystathionine. O-Succinyl-L-homoserine + L-Selenocysteine <=> L-Selenocystathionine + Succinate (R04946, EC 2.5.1.48). Catalysed by cystathionine gamma-synthase: CMS0128.
* trans-3-Chloroallyl aldehyde <=> trans-3-Chloro-2-propene-1-ol. trans-3-Chloro-2-propene-1-ol + NAD+ <=> trans-3-Chloroallyl aldehyde + NADH + H+ (R05233, EC 1.1.1.1). Catalysed by alcohol dehydrogenase: CMS1091; alcohol dehydrogenase, propanol-preferring: CMS1091, CMS1008.
* cis-3-Chloroallyl aldehyde <=> cis-3-Chloro-2-propene-1-ol. cis-3-Chloro-2-propene-1-ol + NAD+ <=> cis-3-Chloroallyl aldehyde + NADH + H+ (R05234, EC 1.1.1.1). Catalysed by alcohol dehydrogenase: CMS1091; alcohol dehydrogenase, propanol-preferring: CMS1091, CMS1008.
* Chloroacetic acid <=> Glycolate. Chloroacetic acid + H2O <=> Glycolate + Hydrochloric acid (R05287, EC 3.8.1.2). Catalysed by 2-haloacid dehalogenase: CMS1087.
* Adipate semialdehyde <=> Adipate. Adipate semialdehyde + NADP+ + H2O <=> Adipate + NADPH + H+ (R05099, EC 1.2.1.4). Catalysed by NADP-dependent aldehyde dehydrogenase: CMS0069.
* cis-2-Chloro-4-carboxymethylenebut-2-en-1,4-olide <=> 2-Chloromaleylacetate. cis-2-Chloro-4-carboxymethylenebut-2-en-1,4-olide + H2O <=> 2-Chloromaleylacetate (R05511, EC 3.1.1.45). Catalysed by carboxymethylenebutenolidase: CMS1783, CMS3057.
* 4-Chlorocatechol <=> 5-Chloro-2-hydroxymuconic semialdehyde. 4-Chlorocatechol + Oxygen <=> 5-Chloro-2-hydroxymuconic semialdehyde (R05406, EC 1.13.11.2). Catalysed by catechol 2,3-dioxygenase: CMS1950.
* Biuret <=> Urea-1-carboxylate. Biuret + H2O <=> Urea-1-carboxylate + Ammonia (R05563, EC 3.5.1.84). Catalysed by biuret amidohydrolase: CMS2996.
* L-Allothreonine <=> Glycine. L-Allothreonine <=> Glycine + Acetaldehyde (R06171, EC 4.1.2.48). Catalysed by threonine aldolase: CMS1932.
* (R)-Lipoate <=> Lipoyl-AMP. ATP + (R)-Lipoate <=> Diphosphate + Lipoyl-AMP (R07770, EC 6.3.1.20). Catalysed by lipoate---protein ligase: CMS0422.
* 4-Fluoromuconolactone <=> 2-Maleylacetate. 4-Fluoromuconolactone + H2O <=> 2-Maleylacetate + Hydrofluoric acid (R08121, EC 3.1.1.45). Catalysed by carboxymethylenebutenolidase: CMS1783, CMS3057.
* 1D-chiro-Inositol <=> 1-Keto-D-chiro-inositol. 1D-chiro-Inositol + NAD+ <=> 1-Keto-D-chiro-inositol + NADH + H+ (R09951, EC 1.1.1.369). Catalysed by myo-inositol 2-dehydrogenase / D-chiro-inositol 1-dehydrogenase: CMS0361.
* Linamarin <=> Acetone cyanohydrin. Linamarin + H2O <=> Acetone cyanohydrin + beta-D-Glucose (R10040, EC 3.2.1.21). Catalysed by beta-glucosidase: CMS0659, CMS1701; beta-glucosidase: CMS0142, CMS2438.
* (S)-2-Aminobutanoate <=> 2-Oxobutanoate. (S)-2-Aminobutanoate + 2-Oxoglutarate <=> 2-Oxobutanoate + L-Glutamate (R10991, EC 2.6.1.42). Catalysed by branched-chain amino acid aminotransferase: ilvE.
* (R)-Lipoate <=> Enzyme N6-(lipoyl)lysine. ATP + (R)-Lipoate + [Lipoyl-carrier protein]-L-lysine <=> Protein N6-(lipoyl)lysine + AMP + Diphosphate (R11143, EC 6.3.1.20). Catalysed by lipoate---protein ligase: CMS0422.
* Triacylated phosphatidyl-myo-inositol tetramannoside <=> Triacylated phosphatidyl-myo-inositol pentamannoside. beta-D-Mannosylphosphodecaprenol + Triacylated phosphatidyl-myo-inositol tetramannoside <=> Decaprenol phosphate + Triacylated phosphatidyl-myo-inositol pentamannoside (R11997, EC 2.4.1.-). Catalysed by alpha-1,2-mannosyltransferase: CMS2521.
* (R)-Lipoate <=> Lipoylprotein. ATP + (R)-Lipoate + Glycine cleavage system H <=> Lipoylprotein + AMP + Diphosphate (R12433, EC 6.3.1.20). Catalysed by lipoate---protein ligase: CMS0422.
* Dihydrolipoate <=> Dihydrolipoyl-AMP. ATP + Dihydrolipoate <=> Dihydrolipoyl-AMP + Diphosphate (R12434). Catalysed by lipoate---protein ligase: CMS0422.
* Daidzin <=> Daidzein. Daidzin + H2O <=> Daidzein + beta-D-Glucose (R13051, EC 3.2.1.21). Catalysed by beta-glucosidase: CMS0659, CMS1701; beta-glucosidase: CMS0142, CMS2438.
* Acyl-[acyl-carrier protein] + Malonyl-[acyl-carrier protein] <=> 3-Oxoacyl-[acyl-carrier protein] + CO2 + Acyl-carrier protein (R02768, EC 2.3.1.179). Catalysed by 3-oxoacyl-[acyl-carrier-protein] synthase II: kasA.

[Other genes on the map]
* atpB (CMS1930): F-type H+-transporting ATPase subunit a [K02108]
* atpF (CMS1928): F-type H+-transporting ATPase subunit b [K02109]
* atpE (CMS1929): F-type H+-transporting ATPase subunit c [K02110]
* atpA (CMS1926): ATP synthase alpha chain [K02111; EC 7.1.2.2, 7.2.2.1]
* atpD (CMS1924): ATP synthase beta chain [K02112; EC 7.1.2.2, 7.2.2.1]
* atpH (CMS1927): F-type H+-transporting ATPase subunit delta [K02113]
* atpC (CMS1923): F-type H+-transporting ATPase subunit epsilon [K02114]
* atpG (CMS1925): F-type H+-transporting ATPase subunit gamma [K02115]
* CMS1391: putative cytochrome C oxidase subunit I [K02274; EC 7.1.1.9]
* CMS1390: putative cytochrome C oxidase subunit II [K02275; EC 7.1.1.9]
* ctaE (CMS0698): probable cytochrome c oxidase polypeptide III [K02276; EC 7.1.1.9]
* CMS0923: glucosamine-6-phosphate deaminase [K02564; EC 3.5.99.6]
* CMS1367: penicillin binding protein [K03587; EC 3.4.16.4]
* CMS2452: putative dehydrogenase [K03885; EC 1.6.5.9]
* qcrC (CMS0697): ubiquinol-cytochrome c reductase cytochrome c subunit [K03889; EC 7.1.1.8]
* qcrA (CMS0696): ubiquinol-cytochrome C reductase iron-sulfur subunit (rieske iron-sulfur protein) [K03890; EC 7.1.1.8]
* qcrB (CMS0695): ubiquinol-cytochrome c reductase cytochrome b subunit [K03891; EC 7.1.1.8]
* CMS0019: penicillin-binding protein A [K05364]
* CMS1952: putative carboxypeptidase [K07258; EC 3.4.16.4]
* CMS0191: putative secreted peptidase [K07259; EC 3.4.16.4, 3.4.21.-]
* CMS1166: putative carboxypeptidase [K07259; EC 3.4.16.4, 3.4.21.-]
* CMS2539: mannosyltransferase [K14340; EC 2.4.1.-]
* CMS1392: putative integral membrane protein [K27109; EC 7.1.1.9]

The pathway described above: Metabolic pathways - Clavibacter sepedonicus
KEGG pathway cms01100

[Modules complete in this genome]
* Valine/isoleucine biosynthesis, pyruvate => valine / 2-oxobutanoate => isoleucine (M00019)
* Serine biosynthesis, glycerate-3P => serine (M00020)
* Cysteine biosynthesis, serine => cysteine (M00021)
* C10-C20 isoprenoid biosynthesis, bacteria (M00364)
* C10-C20 isoprenoid biosynthesis, archaea (M00365)
* Histidine biosynthesis, PRPP => histidine (M00026)
* Ornithine biosynthesis, glutamate => ornithine (M00028)
* Methionine degradation (M00035)
* De novo purine biosynthesis, PRPP + glutamine => IMP (M00048)
* Adenine ribonucleotide biosynthesis, IMP => ADP,ATP (M00049)
* Guanine ribonucleotide biosynthesis, IMP => GDP,GTP (M00050)
* Pyrimidine ribonucleotide biosynthesis, UMP => UDP/UTP,CDP/CTP (M00052)
* Deoxyribonucleotide biosynthesis, ADP/GDP/CDP/UDP => dATP/dGTP/dCTP/dUTP (M00053)
* beta-Oxidation, acyl-CoA synthesis (M00086)
* Formaldehyde assimilation, ribulose monophosphate pathway (M00345)
* Succinate dehydrogenase, prokaryotes (M00149)
* Citrate cycle, first carbon oxidation, oxaloacetate => 2-oxoglutarate (M00010)
* Citrate cycle, second carbon oxidation, 2-oxoglutarate => oxaloacetate (M00011)
* Glycolysis, core module involving three-carbon compounds (M00002)
* Gluconeogenesis, oxaloacetate => fructose-6P (M00003)
* Pentose phosphate pathway (Pentose phosphate cycle) (M00004)
* PRPP biosynthesis, ribose-5P => PRPP (M00005)
* Pentose phosphate pathway, oxidative phase, glucose-6P => ribulose-5P (M00006)
* Glycolysis (Embden-Meyerhof pathway), glucose => pyruvate (M00001)
* Pantothenate biosynthesis, valine/L-aspartate => pantothenate (M00119)
* Pentose phosphate pathway, non-oxidative phase, fructose-6P => ribose-5P (M00007)
* Citrate cycle (TCA cycle, Krebs cycle) (M00009)
* Proline biosynthesis, glutamate => proline (M00015)
* Lysine biosynthesis, succinyl-DAP pathway, aspartate => lysine (M00016)
* Methionine biosynthesis, aspartate => homoserine => methionine (M00017)
* Threonine biosynthesis, aspartate => homoserine => threonine (M00018)
* Coenzyme A biosynthesis, pantothenate => CoA (M00120)
* C5 isoprenoid biosynthesis, non-mevalonate pathway (M00096)
* Cytochrome bc1 complex respiratory unit (M00151)
* Cytochrome c oxidase, prokaryotes (M00155)
* UDP-Glc biosynthesis, Glc => UDP-Glc (M00549)
* Glycine cleavage system (M00621)
* Galactose degradation, Leloir pathway, galactose => alpha-D-glucose-1P (M00632)
* UDP-Gal biosynthesis, Gal => UDP-Gal (M00554)
* Isoleucine biosynthesis, threonine => 2-oxobutanoate => isoleucine (M00570)
* F-type ATPase, prokaryotes and chloroplasts (M00157)
* Phosphate acetyltransferase-acetate kinase pathway, acetyl-CoA => acetate (M00579)
* Leucine biosynthesis, 2-oxoisovalerate => 2-oxoisocaproate (M00432)
* Pyruvate oxidation, pyruvate => acetyl-CoA (M00307)
* Arginine biosynthesis, ornithine => arginine (M00844)
* dTDP-L-Rha biosynthesis, Glc-1P => dTDP-L-Rha (M00793)
* Lipoic acid biosynthesis, plants and bacteria, octanoyl-ACP => dihydrolipoyl-E2/H (M00881)
* Pyrimidine deoxyribonucleotide biosynthesis, UDP => dTTP (M00938)
* Proline degradation, proline => glutamate (M00970)
* UDP-GlcNAc biosynthesis, prokaryotes, Fru-6P => UDP-GlcNAc (M00909)
* Pyridoxal phosphate biosynthesis, R5P + glyceraldehyde-3P + glutamine => pyridoxal-P (M00916)
* Thiamine salvage pathway, HMP/HET => TMP (M00899)
* UDP-MurNAc biosynthesis, Fru-6P => UDP-MurNAc (M00995)
* GDP-L-Fuc biosynthesis, GDP-Man => GDP-L-Fuc (M01016)
* Ornithine-ammonia cycle (M00978)
* UDP-Galf biosynthesis, UDP-Glc => UDP-Galf (M01004)
* Methylcitrate cycle (M00982)
* GDP-Man biosynthesis, Fru-6P => GDP-Man (M01000)

[Related pathways]
* Glycolysis / Gluconeogenesis; Citrate cycle (TCA cycle); Pentose phosphate pathway; Pentose and glucuronate interconversions; Fructose and mannose metabolism; Galactose metabolism; Ascorbate and aldarate metabolism; Fatty acid biosynthesis; Fatty acid degradation; Ubiquinone and other terpenoid-quinone biosynthesis; Oxidative phosphorylation; Arginine biosynthesis; Purine metabolism; Pyrimidine metabolism; Alanine, aspartate and glutamate metabolism; Glycine, serine and threonine metabolism; Monobactam biosynthesis; Cysteine and methionine metabolism; Valine, leucine and isoleucine degradation; Valine, leucine and isoleucine biosynthesis; Lysine biosynthesis; Lysine degradation; Penicillin and cephalosporin biosynthesis; Arginine and proline metabolism; Carbapenem biosynthesis; Histidine metabolism; Tyrosine metabolism; Phenylalanine metabolism; Chlorocyclohexane and chlorobenzene degradation; Benzoate degradation; Fluorobenzoate degradation; Tryptophan metabolism; Phenylalanine, tyrosine and tryptophan biosynthesis; Novobiocin biosynthesis; beta-Alanine metabolism; Taurine and hypotaurine metabolism; Selenocompound metabolism; Cyanoamino acid metabolism; D-Amino acid metabolism; Glutathione metabolism; Starch and sucrose metabolism; Other glycan degradation; Other types of O-glycan biosynthesis; Mannose type O-glycan biosynthesis; Amino sugar and nucleotide sugar metabolism; Streptomycin biosynthesis; Polyketide sugar unit biosynthesis; Acarbose and validamycin biosynthesis; Lipopolysaccharide biosynthesis; O-Antigen nucleotide sugar biosynthesis; O-Antigen repeat unit biosynthesis; Exopolysaccharide biosynthesis; Peptidoglycan biosynthesis; Teichoic acid biosynthesis; Glycerolipid metabolism; Inositol phosphate metabolism; Glycerophospholipid metabolism; alpha-Linolenic acid metabolism; Sphingolipid metabolism; Pyruvate metabolism; Xylene degradation; Toluene degradation; Chloroalkane and chloroalkene degradation; Naphthalene degradation; Glyoxylate and dicarboxylate metabolism; Nitrotoluene degradation; Propanoate metabolism; Styrene degradation; Butanoate metabolism; C5-Branched dibasic acid metabolism; One carbon pool by folate; Methane metabolism; Thiamine metabolism; Riboflavin metabolism; Vitamin B6 metabolism; Nicotinate and nicotinamide metabolism; Pantothenate and CoA biosynthesis; Biotin metabolism; Lipoic acid metabolism; Folate biosynthesis; Atrazine degradation; Porphyrin metabolism; Terpenoid backbone biosynthesis; Carotenoid biosynthesis; Pinene, camphor and geraniol degradation; Nitrogen metabolism; Sulfur metabolism; Degradation of flavonoids; Biosynthesis of various plant secondary metabolites; Biosynthesis of unsaturated fatty acids
